Carbon metabolism - Homarus americanus (American lobster)
KEGG pathway hame01200
Organism: Homarus americanus (American lobster) (Eukaryotes > Animals > other Arthropods > Crustaceans)
Projected from a reference pathway through KEGG orthologs, so not all of it need apply to this organism.
Class: Pathway map

Carbon metabolism is the most basic aspect of life. This map presents an overall view of central carbon metabolism, where the number of carbons is shown for each compound denoted by a circle, excluding a cofactor (CoA, CoM, THF, or THMPT) that is replaced by an asterisk. The map contains carbon utilization pathways of glycolysis (map00010), pentose phosphate pathway (map00030), and citrate cycle (map00020), and six known carbon fixation pathways (map00710 and map00720) as well as some pathways of methane metabolism (map00680). The six carbon fixation pathways are: (1) reductive pentose phosphate cycle (Calvin cycle) in plants and cyanobacteria that perform oxygenic photosynthesis, (2) reductive citrate cycle in photosynthetic green sulfur bacteria and some chemolithoautotrophs, (3) 3-hydroxypropionate bi-cycle in photosynthetic green nonsulfur bacteria, two variants of 4-hydroxybutyrate pathways in Crenarchaeota called (4) hydroxypropionate-hydroxybutyrate cycle and (5) dicarboxylate-hydroxybutyrate cycle, and (6) reductive acetyl-CoA pathway in methanogenic bacteria.

## Pentose phosphate pathway (Pentose phosphate cycle) (module M00004, complete in this genome)
1. beta-D-Glucose 6-phosphate => D-Glucono-1,5-lactone 6-phosphate. beta-D-Glucose 6-phosphate + NADP+ <=> D-Glucono-1,5-lactone 6-phosphate + NADPH + H+ (R02736, EC 1.1.1.363, 1.1.1.49). Catalysed by glucose-6-phosphate 1-dehydrogenase: 121860973. Alternatively: beta-D-Glucose 6-phosphate + NAD+ <=> D-Glucono-1,5-lactone 6-phosphate + NADH + H+ (R10907, EC 1.1.1.363). Catalysed by glucose-6-phosphate 1-dehydrogenase: 121860973.
2. D-Glucono-1,5-lactone 6-phosphate => 6-Phospho-D-gluconate. D-Glucono-1,5-lactone 6-phosphate + H2O <=> 6-Phospho-D-gluconate (R02035, EC 3.1.1.31). Catalysed by 6-phosphogluconolactonase: 121863079.
3. 6-Phospho-D-gluconate => D-Ribulose 5-phosphate. 6-Phospho-D-gluconate + NADP+ <=> D-Ribulose 5-phosphate + CO2 + NADPH + H+ (R01528, EC 1.1.1.44). Catalysed by 6-phosphogluconate dehydrogenase: Pgd (121862093). Alternatively: 6-Phospho-D-gluconate + NAD+ <=> D-Ribulose 5-phosphate + CO2 + NADH + H+ (R10221, EC 1.1.1.343). Catalysed by 6-phosphogluconate dehydrogenase: Pgd.
4. D-Ribulose 5-phosphate <=> D-Xylulose 5-phosphate (R01529, EC 5.1.3.1). Catalysed by ribulose-phosphate 3-epimerase: Rpe (121875314).
5. From the product of step 3: D-Ribulose 5-phosphate <=> D-Ribose 5-phosphate. D-Ribose 5-phosphate <=> D-Ribulose 5-phosphate (R01056, EC 5.3.1.6). Catalysed by ribose 5-phosphate isomerase A: Rpi (121879589).
6. D-Ribose 5-phosphate + D-Xylulose 5-phosphate <=> Sedoheptulose 7-phosphate + D-Glyceraldehyde 3-phosphate. Sedoheptulose 7-phosphate + D-Glyceraldehyde 3-phosphate <=> D-Ribose 5-phosphate + D-Xylulose 5-phosphate (R01641, EC 2.2.1.1). Catalysed by transketolase: 121862271.
7. Sedoheptulose 7-phosphate + D-Glyceraldehyde 3-phosphate <=> D-Erythrose 4-phosphate + D-Fructose 6-phosphate (R08575, EC 2.2.1.2). Catalysed by transaldolase: Taldo (121856837).
8. D-Erythrose 4-phosphate + D-Xylulose 5-phosphate <=> D-Fructose 6-phosphate + D-Glyceraldehyde 3-phosphate. D-Fructose 6-phosphate + D-Glyceraldehyde 3-phosphate <=> D-Erythrose 4-phosphate + D-Xylulose 5-phosphate (R01067, EC 2.2.1.1). Catalysed by transketolase: 121862271.
9. D-Fructose 6-phosphate <=> alpha-D-Glucose 6-phosphate. alpha-D-Glucose 6-phosphate <=> D-Fructose 6-phosphate (R13199, EC 5.3.1.9). Catalysed by glucose-6-phosphate isomerase: Pgi (121859732), 121864133.
10. alpha-D-Glucose 6-phosphate <=> beta-D-Glucose 6-phosphate (R02739, EC 5.3.1.9). Catalysed by glucose-6-phosphate isomerase: Pgi, 121864133.

## Glycolysis (Embden-Meyerhof pathway), glucose => pyruvate (module M00001, complete in this genome)
1. alpha-D-Glucose => alpha-D-Glucose 6-phosphate. ATP + alpha-D-Glucose <=> ADP + alpha-D-Glucose 6-phosphate (R01786, EC 2.7.1.1). Catalysed by hexokinase: 121858699, Hex-A (121859499). Alternatively: alpha-D-Glucose + ADP <=> alpha-D-Glucose 6-phosphate + AMP (R09085, EC 2.7.1.147). Catalysed by ADP-dependent glucokinase: 121864507.
2. alpha-D-Glucose 6-phosphate <=> D-Fructose 6-phosphate. Reaction R13199 (Pgi, 121864133), as in step 9 of module M00004.
3. D-Fructose 6-phosphate => D-Fructose 1,6-bisphosphate. ATP + D-Fructose 6-phosphate <=> ADP + D-Fructose 1,6-bisphosphate (R00756, EC 2.7.1.11). Catalysed by 6-phosphofructokinase 1: Pfk (121872551).
4. D-Fructose 1,6-bisphosphate <=> Glycerone phosphate + D-Glyceraldehyde 3-phosphate (R01068, EC 4.1.2.13). Catalysed by fructose-bisphosphate aldolase, class I: Ald1 (121872889).
5. Glycerone phosphate <=> D-Glyceraldehyde 3-phosphate. D-Glyceraldehyde 3-phosphate <=> Glycerone phosphate (R01015, EC 5.3.1.1). Catalysed by triosephosphate isomerase (TIM): 121859974, 121859982, 121868499, 121868577, 121868586.
6. D-Glyceraldehyde 3-phosphate <=> 3-Phospho-D-glyceroyl phosphate. D-Glyceraldehyde 3-phosphate + Orthophosphate + NAD+ <=> 3-Phospho-D-glyceroyl phosphate + NADH + H+ (R01061, EC 1.2.1.12). Catalysed by glyceraldehyde 3-phosphate dehydrogenase (phosphorylating): 121859928.
7. 3-Phospho-D-glyceroyl phosphate <=> 3-Phospho-D-glycerate. ATP + 3-Phospho-D-glycerate <=> ADP + 3-Phospho-D-glyceroyl phosphate (R01512, EC 2.7.2.3). Catalysed by phosphoglycerate kinase: Pgk (121867261).
8. 3-Phospho-D-glycerate <=> 2-Phospho-D-glycerate. 2-Phospho-D-glycerate <=> 3-Phospho-D-glycerate (R01518, EC 5.4.2.11). Catalysed by 2,3-bisphosphoglycerate-dependent phosphoglycerate mutase: 121860616.
9. 2-Phospho-D-glycerate <=> Phosphoenolpyruvate. 2-Phospho-D-glycerate <=> Phosphoenolpyruvate + H2O (R00658, EC 4.2.1.11). Catalysed by enolase 1/2/3: Eno (121863245).
10. Phosphoenolpyruvate => Pyruvate. ATP + Pyruvate <=> ADP + Phosphoenolpyruvate (R00200, EC 2.7.1.40). Catalysed by pyruvate kinase: 121871265.

## Citrate cycle (TCA cycle, Krebs cycle) (module M00009, complete in this genome)
1. Acetyl-CoA + Oxaloacetate <=> Citrate. Citrate + CoA <=> Acetyl-CoA + H2O + Oxaloacetate (R00351, EC 2.3.3.1). Catalysed by citrate synthase: kdn (121862461).
2. Citrate => Isocitrate. Citrate <=> cis-Aconitate + H2O (R01325, EC 4.2.1.3). Catalysed by aconitate hydratase: 121858389, 121859553. Then: Isocitrate <=> cis-Aconitate + H2O (R01900, EC 4.2.1.3). Catalysed by aconitate hydratase: 121858389, 121859553. Alternatively: Citrate <=> Isocitrate (R01324, EC 4.2.1.3). Catalysed by aconitate hydratase: 121858389, 121859553.
3. Isocitrate => 2-Oxoglutarate. Isocitrate + NADP+ <=> Oxalosuccinate + NADPH + H+ (R01899, EC 1.1.1.42). Catalysed by isocitrate dehydrogenase: 121860402, Idh (121880047). Then: Oxalosuccinate <=> 2-Oxoglutarate + CO2 (R00268, EC 1.1.1.42). Catalysed by isocitrate dehydrogenase: 121860402, Idh. Alternatively: Isocitrate + NADP+ <=> 2-Oxoglutarate + CO2 + NADPH + H+ (R00267, EC 1.1.1.42). Catalysed by isocitrate dehydrogenase: 121860402, Idh. Alternatively: Isocitrate + NAD+ <=> 2-Oxoglutarate + CO2 + NADH + H+ (R00709, EC 1.1.1.41). Catalysed by isocitrate dehydrogenase (NAD+): Idh3g (121865071), Idh3b (121865978), Idh3a (121878070).
4. 2-Oxoglutarate + Enzyme N6-(lipoyl)lysine => [Dihydrolipoyllysine-residue succinyltransferase] S-succinyldihydrolipoyllysine. 2-Oxoglutarate + Thiamin diphosphate <=> 3-Carboxy-1-hydroxypropyl-ThPP + CO2 (R00621, EC 1.2.4.2). Catalysed by 2-oxoglutarate dehydrogenase E1 component: Nc73EF (121877216). Then: 3-Carboxy-1-hydroxypropyl-ThPP + Enzyme N6-(lipoyl)lysine <=> [Dihydrolipoyllysine-residue succinyltransferase] S-succinyldihydrolipoyllysine + Thiamin diphosphate (R03316, EC 1.2.4.2). Catalysed by 2-oxoglutarate dehydrogenase E1 component: Nc73EF. Alternatively: 2-Oxoglutarate + Enzyme N6-(lipoyl)lysine <=> [Dihydrolipoyllysine-residue succinyltransferase] S-succinyldihydrolipoyllysine + CO2 (R01700, EC 1.2.4.2). Catalysed by 2-oxoglutarate dehydrogenase E1 component: Nc73EF.
5. [Dihydrolipoyllysine-residue succinyltransferase] S-succinyldihydrolipoyllysine => Succinyl-CoA + Enzyme N6-(dihydrolipoyl)lysine. Succinyl-CoA + Enzyme N6-(dihydrolipoyl)lysine <=> CoA + [Dihydrolipoyllysine-residue succinyltransferase] S-succinyldihydrolipoyllysine (R02570, EC 2.3.1.61). Catalysed by 2-oxoglutarate dehydrogenase E2 component (dihydrolipoamide succinyltransferase): 121856335.
6. Enzyme N6-(dihydrolipoyl)lysine => Enzyme N6-(lipoyl)lysine. Enzyme N6-(dihydrolipoyl)lysine + NAD+ <=> Enzyme N6-(lipoyl)lysine + NADH + H+ (R07618, EC 1.8.1.4). Catalysed by dihydrolipoyl dehydrogenase: 121858271.
7. Succinyl-CoA <=> Succinate. GTP + Succinate + CoA <=> GDP + Orthophosphate + Succinyl-CoA (R00432, EC 6.2.1.4). Catalysed by succinyl-CoA synthetase alpha subunit: Scsalpha1 (121872875); succinyl-CoA synthetase beta subunit: ScsbetaA (121856932), ScsbetaG (121860976). Alternatively: ITP + Succinate + CoA <=> IDP + Orthophosphate + Succinyl-CoA (R00727, EC 6.2.1.4). Catalysed by succinyl-CoA synthetase alpha subunit: Scsalpha1; succinyl-CoA synthetase beta subunit: ScsbetaA, ScsbetaG.
8. Succinate <=> Fumarate. Quinone + Succinate <=> Hydroquinone + Fumarate (R02164, EC 1.3.5.1). Catalysed by succinate dehydrogenase (ubiquinone) flavoprotein subunit: SdhA (121870772); succinate dehydrogenase (ubiquinone) iron-sulfur subunit: SdhB (121867982); succinate dehydrogenase (ubiquinone) cytochrome b560 subunit: SdhC (121876644); succinate dehydrogenase (ubiquinone) membrane anchor subunit: SdhD (121871942).
9. Fumarate <=> (S)-Malate. (S)-Malate <=> Fumarate + H2O (R01082, EC 4.2.1.2). Catalysed by fumarate hydratase, class II: 121878027.
10. (S)-Malate <=> Oxaloacetate. (S)-Malate + NAD+ <=> Oxaloacetate + NADH + H+ (R00342, EC 1.1.1.37). Catalysed by malate dehydrogenase: Mdh1 (121858877); malate dehydrogenase: Mdh2 (121862434).

## Glycine cleavage system (module M00621, complete in this genome)
1. Glycine + Lipoylprotein <=> [Protein]-S8-aminomethyldihydrolipoyllysine + CO2 (R03425, EC 1.4.4.2). Catalysed by glycine cleavage system P protein (glycine dehydrogenase): 121869061.
2. [Protein]-S8-aminomethyldihydrolipoyllysine + Tetrahydrofolate <=> Dihydrolipoylprotein + 5,10-Methylenetetrahydrofolate + Ammonia (R04125, EC 2.1.2.10). Catalysed by glycine cleavage system T protein (aminomethyltransferase): 121859071.
3. Dihydrolipoylprotein => Lipoylprotein. Dihydrolipoylprotein + NAD+ <=> Lipoylprotein + NADH + H+ (R03815, EC 1.8.1.4). Catalysed by dihydrolipoyl dehydrogenase: 121858271.
4. From the substrate of step 2: Glycine + Tetrahydrofolate => Ammonia + 5,10-Methylenetetrahydrofolate. Glycine + Tetrahydrofolate + NAD+ <=> 5,10-Methylenetetrahydrofolate + Ammonia + CO2 + NADH + H+ (R01221, EC 1.4.1.27). Catalysed by glycine cleavage system P protein (glycine dehydrogenase): 121869061; dihydrolipoyl dehydrogenase: 121858271; glycine cleavage system T protein (aminomethyltransferase): 121859071; glycine cleavage system H protein: ppl (121859983).

## Serine biosynthesis, glycerate-3P => serine (module M00020, complete in this genome)
1. 3-Phospho-D-glycerate => 3-Phosphonooxypyruvate. 3-Phospho-D-glycerate + NAD+ <=> 3-Phosphonooxypyruvate + NADH + H+ (R01513, EC 1.1.1.95). Catalysed by D-3-phosphoglycerate dehydrogenase / 2-oxoglutarate reductase: 121868236.
2. 3-Phosphonooxypyruvate => O-Phospho-L-serine. O-Phospho-L-serine + 2-Oxoglutarate <=> 3-Phosphonooxypyruvate + L-Glutamate (R04173, EC 2.6.1.52). Catalysed by phosphoserine aminotransferase: 121876925.
3. O-Phospho-L-serine => L-Serine. O-Phospho-L-serine + H2O <=> L-Serine + Orthophosphate (R00582, EC 3.1.3.3). Catalysed by phosphoserine phosphatase: aay (121860734).

## Propanoyl-CoA metabolism, propanoyl-CoA => succinyl-CoA (module M00741, complete in this genome)
1. Propanoyl-CoA => (S)-Methylmalonyl-CoA. ATP + Propanoyl-CoA + HCO3- <=> ADP + Orthophosphate + (S)-Methylmalonyl-CoA (R01859, EC 6.4.1.3). Catalysed by propionyl-CoA carboxylase alpha subunit: 121867209; propionyl-CoA carboxylase beta subunit: 121867268.
2. (S)-Methylmalonyl-CoA => (R)-Methylmalonyl-CoA. (R)-Methylmalonyl-CoA <=> (S)-Methylmalonyl-CoA (R02765, EC 5.1.99.1). Catalysed by methylmalonyl-CoA/ethylmalonyl-CoA epimerase: 121877708.
3. (R)-Methylmalonyl-CoA <=> Succinyl-CoA (R00833, EC 5.4.99.2). Catalysed by methylmalonyl-CoA mutase: 121865219.

## Reductive pentose phosphate cycle (Calvin cycle) (module M00165, partly present)
1. CO2 + D-Ribulose 1,5-bisphosphate => 3-Phospho-D-glycerate. Reaction R00024. No gene is listed for this step.
2. 3-Phospho-D-glycerate <=> 3-Phospho-D-glyceroyl phosphate. Reaction R01512 (Pgk), as in step 7 of module M00001.
3. 3-Phospho-D-glyceroyl phosphate <=> D-Glyceraldehyde 3-phosphate. Reaction R01061 (121859928), as in step 6 of module M00001.
4. D-Glyceraldehyde 3-phosphate <=> Glycerone phosphate. Reaction R01015 (121859974, 121859982, 121868499, 121868577, 121868586), as in step 5 of module M00001.
5. D-Glyceraldehyde 3-phosphate + Glycerone phosphate <=> D-Fructose 1,6-bisphosphate. Reaction R01068 (Ald1), as in step 4 of module M00001.
6. D-Fructose 1,6-bisphosphate => D-Fructose 6-phosphate. D-Fructose 1,6-bisphosphate + H2O <=> D-Fructose 6-phosphate + Orthophosphate (R00762, EC 3.1.3.11). Catalysed by fructose-1,6-bisphosphatase I: fbp (121877241).
7. D-Fructose 6-phosphate + D-Glyceraldehyde 3-phosphate <=> D-Erythrose 4-phosphate + D-Xylulose 5-phosphate. Reaction R01067 (121862271), as in step 8 of module M00004.
8. D-Erythrose 4-phosphate + Glycerone phosphate => Sedoheptulose 1,7-bisphosphate. Sedoheptulose 1,7-bisphosphate <=> Glycerone phosphate + D-Erythrose 4-phosphate (R01829, EC 4.1.2.13). Catalysed by fructose-bisphosphate aldolase, class I: Ald1.
9. From the product of step 7: D-Erythrose 4-phosphate + D-Fructose 6-phosphate <=> Sedoheptulose 7-phosphate + D-Glyceraldehyde 3-phosphate. Reaction R08575 (Taldo), as in step 7 of module M00004.
10. From the product of step 8: Sedoheptulose 1,7-bisphosphate => Sedoheptulose 7-phosphate. Reaction R01845. No gene is listed for this step.
11. Sedoheptulose 7-phosphate + D-Glyceraldehyde 3-phosphate <=> D-Ribose 5-phosphate + D-Xylulose 5-phosphate. Reaction R01641 (121862271), as in step 6 of module M00004.
12. D-Ribose 5-phosphate <=> D-Ribulose 5-phosphate. Reaction R01056 (Rpi), as in step 5 of module M00004.
13. From the product of step 11: D-Xylulose 5-phosphate <=> D-Ribulose 5-phosphate. Reaction R01529 (Rpe), as in step 4 of module M00004.
14. D-Ribulose 5-phosphate => D-Ribulose 1,5-bisphosphate. Reaction R01523. No gene is listed for this step.

## Photorespiration (module M00532, partly present)
1. D-Ribulose 1,5-bisphosphate => 2-Phosphoglycolate + 3-Phospho-D-glycerate. Reaction R03140. No gene is listed for this step.
2. 2-Phosphoglycolate => Glycolate. 2-Phosphoglycolate + H2O <=> Glycolate + Orthophosphate (R01334, EC 3.1.3.18). Catalysed by phosphoglycolate phosphatase: 121858625, 121861717, 121865250.
3. Glycolate + Oxygen <=> Glyoxylate + Hydrogen peroxide (R00475, EC 1.1.3.15). Catalysed by (S)-2-hydroxy-acid oxidase: Hao (121870966).
4. Hydrogen peroxide => Oxygen. 2 Hydrogen peroxide <=> Oxygen + 2 H2O (R00009, EC 1.11.1.6). Catalysed by catalase: 121869981.
5. From the product of step 3: Glyoxylate + L-Glutamate => 2-Oxoglutarate + Glycine. Glycine + 2-Oxoglutarate <=> Glyoxylate + L-Glutamate (R00372, EC 2.6.1.44). Catalysed by alanine-glyoxylate transaminase / (R)-3-amino-2-methylpropionate-pyruvate transaminase: 121873292.
Alternative to step 5: Glyoxylate => Glycine. L-Alanine + Glyoxylate <=> Pyruvate + Glycine (R00369, EC 2.6.1.44). Catalysed by alanine-glyoxylate transaminase / (R)-3-amino-2-methylpropionate-pyruvate transaminase: 121873292.
6. Glycine => L-Serine. 5,10-Methylenetetrahydrofolate + Glycine + H2O <=> Tetrahydrofolate + L-Serine (R00945, EC 2.1.2.1). Catalysed by glycine hydroxymethyltransferase: 121853342, Shmt (121857137).
7. L-Serine + Glyoxylate => Hydroxypyruvate + Glycine. Reaction R00588. No gene is listed for this step.
8. Hydroxypyruvate => D-Glycerate. Reaction R01388 or R01392. No gene is listed for this step.
9. D-Glycerate => 3-Phospho-D-glycerate. Reaction R01514. No gene is listed for this step.
10. From the product of step 7: Glycine => Ammonia. Reaction R01221 (121869061, 121858271, 121859071, ppl), as in step 4 of module M00621.

## Malonate semialdehyde pathway, propanoyl-CoA => acetyl-CoA (module M00013, partly present)
1. Propanoyl-CoA => Propenoyl-CoA. Electron-transferring flavoprotein + Propanoyl-CoA <=> Reduced electron-transferring flavoprotein + Propenoyl-CoA (R04432, EC 1.3.8.1). Catalysed by butyryl-CoA dehydrogenase: Arc42 (121870987). Alternatively: Propanoyl-CoA + Oxygen <=> Propenoyl-CoA + Hydrogen peroxide (R12356, EC 1.3.3.6). Catalysed by acyl-CoA oxidase: ACOX1 (121858649), 121861705, 121868797, 121875347.
2. Propenoyl-CoA => 3-Hydroxypropionyl-CoA. 3-Hydroxypropionyl-CoA <=> Propenoyl-CoA + H2O (R03045, EC 4.2.1.17). Catalysed by enoyl-CoA hydratase: Echs1 (121868291).
3. 3-Hydroxypropionyl-CoA => 3-Hydroxypropanoate. 3-Hydroxypropanoate + CoA <=> 3-Hydroxypropionyl-CoA + H2O (R03158, EC 3.1.2.4). Catalysed by 3-hydroxyisobutyryl-CoA hydrolase: Hibch (121856082).
4. 3-Hydroxypropanoate => 3-Oxopropanoate. Reaction R01608. No gene is listed for this step.
5. 3-Oxopropanoate => Acetyl-CoA. 3-Oxopropanoate + CoA + NAD+ <=> Acetyl-CoA + CO2 + NADH + H+ (R00705, EC 1.2.1.18, 1.2.1.27). Catalysed by malonate-semialdehyde dehydrogenase (acetylating) / methylmalonate-semialdehyde dehydrogenase: 121866951. Alternatively: 3-Oxopropanoate + CoA + NADP+ <=> Acetyl-CoA + CO2 + NADPH + H+ (R00706, EC 1.2.1.18). Catalysed by malonate-semialdehyde dehydrogenase (acetylating) / methylmalonate-semialdehyde dehydrogenase: 121866951.

## Further reactions
Crotonoyl-CoA <=> (S)-3-Hydroxybutanoyl-CoA. (S)-3-Hydroxybutanoyl-CoA <=> Crotonoyl-CoA + H2O (R03026, EC 4.2.1.17). Catalysed by enoyl-CoA hydratase: Echs1.
Acetoacetyl-CoA <=> Acetyl-CoA. 2 Acetyl-CoA <=> CoA + Acetoacetyl-CoA (R00238, EC 2.3.1.9). Catalysed by acetyl-CoA C-acetyltransferase: Acat1 (121873147), Acat2 (121878039).
(2S)-Ethylmalonyl-CoA <=> (2R)-Ethylmalonyl-CoA (R09979, EC 5.1.99.1). Catalysed by methylmalonyl-CoA/ethylmalonyl-CoA epimerase: 121877708.
Pyruvate => Oxaloacetate. ATP + Pyruvate + HCO3- <=> ADP + Orthophosphate + Oxaloacetate (R00344, EC 6.4.1.1). Catalysed by pyruvate carboxylase: PCB (121876062).
D-Glycerate => 2-Phospho-D-glycerate. D-Glycerate + ATP <=> 2-Phospho-D-glycerate + ADP (R08572, EC 2.7.1.165). Catalysed by glycerate 2-kinase: 121878940.
Oxaloacetate <=> L-Aspartate. L-Aspartate + 2-Oxoglutarate <=> Oxaloacetate + L-Glutamate (R00355, EC 2.6.1.1). Catalysed by aspartate aminotransferase, cytoplasmic: Got1 (121870804); aspartate aminotransferase, mitochondrial: Got2 (121872056).
Pyruvate <=> L-Alanine. L-Alanine + 2-Oxoglutarate <=> Pyruvate + L-Glutamate (R00258, EC 2.6.1.2). Catalysed by alanine transaminase: 121879941.
Acetate => Acetyl-CoA. ATP + Acetate + CoA <=> AMP + Diphosphate + Acetyl-CoA (R00235, EC 6.2.1.1). Catalysed by acetyl-CoA synthetase: AcCoAS (121860033), 121875140.
Glycerone => Glycerone phosphate. ATP + Glycerone <=> ADP + Glycerone phosphate (R01011, EC 2.7.1.29). Catalysed by triose/dihydroxyacetone kinase / FAD-AMP lyase (cyclizing): 121860272.
(S)-Malate <=> Pyruvate + CO2. (S)-Malate + NADP+ <=> Pyruvate + CO2 + NADPH + H+ (R00216, EC 1.1.1.40). Catalysed by malate dehydrogenase (oxaloacetate-decarboxylating)(NADP+): Men-b (121854373).
D-Ribose 5-phosphate <=> 5-Phospho-alpha-D-ribose 1-diphosphate. ATP + D-Ribose 5-phosphate <=> AMP + 5-Phospho-alpha-D-ribose 1-diphosphate (R01049, EC 2.7.6.1). Catalysed by ribose-phosphate pyrophosphokinase: Prps (121870354).
2-Oxoglutarate <=> L-Glutamate. L-Glutamate + NADP+ + H2O <=> 2-Oxoglutarate + Ammonia + NADPH + H+ (R00248, EC 1.4.1.3). Catalysed by glutamate dehydrogenase (NAD(P)+): Gdh (121870070).
Pyruvate => Acetyl-CoA. Pyruvate + CoA + NAD+ <=> Acetyl-CoA + CO2 + NADH + H+ (R00209, EC 1.2.1.104). Catalysed by pyruvate dehydrogenase E1 component subunit alpha: 121866550, 121876851; pyruvate dehydrogenase E1 component subunit beta: Pdhb (121866467); dihydrolipoyl dehydrogenase: 121858271; pyruvate dehydrogenase E2 component (dihydrolipoyllysine-residue acetyltransferase): muc (121876707).
Butanoyl-CoA => Crotonoyl-CoA. Butanoyl-CoA + FAD <=> FADH2 + Crotonoyl-CoA (R01175, EC 1.3.3.6, 1.3.8.1). Catalysed by acyl-CoA oxidase: ACOX1, 121861705, 121868797, 121875347; butyryl-CoA dehydrogenase: Arc42.
2-Oxoglutarate => Succinyl-CoA. 2-Oxoglutarate + CoA + NAD+ <=> Succinyl-CoA + CO2 + NADH + H+ (R08549, EC 1.2.1.105). Catalysed by 2-oxoglutarate dehydrogenase E1 component: Nc73EF; dihydrolipoyl dehydrogenase: 121858271; 2-oxoglutarate dehydrogenase E2 component (dihydrolipoamide succinyltransferase): 121856335.
alpha-D-Glucose 6-phosphate <=> beta-D-Fructose 6-phosphate (R02740, EC 5.3.1.9). Catalysed by glucose-6-phosphate isomerase: Pgi, 121864133.
L-Serine => Ammonia + Pyruvate. L-Serine <=> Pyruvate + Ammonia (R00220, EC 4.3.1.17, 4.3.1.19). Catalysed by L-serine/L-threonine ammonia-lyase: 121854640.
Formaldehyde => Formate. S-Formylglutathione + H2O <=> Formate + Glutathione (R00527, EC 3.1.2.12). Catalysed by S-formylglutathione hydrolase: 121856829.
Formaldehyde => Formate. S-(Hydroxymethyl)glutathione + NAD+ <=> S-Formylglutathione + NADH + H+ (R06983, EC 1.1.1.284). Catalysed by S-(hydroxymethyl)glutathione dehydrogenase / alcohol dehydrogenase: Fdh (121857888).
D-Glucono-1,5-lactone => D-Gluconic acid. D-Glucono-1,5-lactone + H2O <=> D-Gluconic acid (R01519, EC 3.1.1.17). Catalysed by gluconolactonase: 121865174, 121874311, 121880125.

## Modules complete in this genome
Serine biosynthesis, glycerate-3P => serine (M00020)
Citrate cycle, first carbon oxidation, oxaloacetate => 2-oxoglutarate (M00010)
Citrate cycle, second carbon oxidation, 2-oxoglutarate => oxaloacetate (M00011)
Glycolysis, core module involving three-carbon compounds (M00002)
Pentose phosphate pathway (Pentose phosphate cycle) (M00004)
PRPP biosynthesis, ribose-5P => PRPP (M00005)
Pentose phosphate pathway, oxidative phase, glucose-6P => ribulose-5P (M00006)
Glycolysis (Embden-Meyerhof pathway), glucose => pyruvate (M00001)
Pentose phosphate pathway, non-oxidative phase, fructose-6P => ribose-5P (M00007)
Citrate cycle (TCA cycle, Krebs cycle) (M00009)
Propanoyl-CoA metabolism, propanoyl-CoA => succinyl-CoA (M00741)
Glycine cleavage system (M00621)
Pyruvate oxidation, pyruvate => acetyl-CoA (M00307)
